One subsystem of AGORA2 Escherichia coli EC1865, a genome-scale metabolic model of Escherichia coli EC1865, version 2.01: 9 reactions and 10 genes.

reaction | equation | compartment | EC | gene rule | PMID
Ferrochelatase, Cytosol | Fe2+ + Protoporphyrin → 2 H+ + Protoheme | cytosol | - | BD95_RS04545 | -
Heme O synthase | Farnesyl diphosphate + H2O + Protoheme → Heme O + Diphosphate | cytosol | 2.5.1.- | BD95_RS04310 | -
glutamate-1-semialdehyde aminotransferase | L-Glutamate 1-semialdehyde ⇌ 5-Amino-4-oxopentanoate | cytosol | 5.4.3.8 | BD95_RS02685 | -
Porphobilinogen Synthase | 2 5-Amino-4-oxopentanoate → 2 H2O + H+ + Porphobilinogen | cytosol | 4.2.1.24 | BD95_RS03995 | -
Hydroxymethylbilane Synthase | H2O + 4 Porphobilinogen → Hydroxymethylbilane + 4 Ammonium | cytosol | 2.5.1.61, 4.3.1.8 | BD95_RS26465 | -
Uroporphyrinogen-Iii Synthase | Hydroxymethylbilane → H2O + Uroporphyrinogen III | cytosol | 4.2.1.75 | BD95_RS26460 or (BD95_RS03840 or WP_001275861.1) | -
Uroporphyrinogen Decarboxylase (Uroporphyrinogen Iii) | 4 H+ + Uroporphyrinogen III → 4 CO2 + Coproporphyrinogen III | cytosol | 4.1.1.37 | BD95_RS27500 | -
Coproporphyrinogen Oxidase (O2 Required) | Coproporphyrinogen III + 2 H+ + O2 → 2 CO2 + 2 H2O + Protoporphyrinogen IX | cytosol | 1.3.3.3 | BD95_RS18725 | -
uroporphyrinogen decarboxylase (uroporphyrinogen I) | UroporphyrinogenI + 4 H+ → 4 CO2 + Coproporphyrinogen I | cytosol | 4.1.1.37 | BD95_RS27500 | -

Genes: BD95_RS18725, BD95_RS04545, BD95_RS02685, BD95_RS04310, BD95_RS26465, BD95_RS03995, BD95_RS26460, BD95_RS03840, WP_001275861.1, BD95_RS27500

Subsystem: Heme synthesis